Phospholipid Biosynthesis CL(12:0/14:1(11Z)/20:1(13Z)/26:1(9Z)) (PW758050)

Organism: Escherichia coli
Category: Metabolic

Description:
Phospholipids are membrane components in E. coli. The major phospholipids of E. coli are phosphatidylethanolamine, phosphatidylglycerol and cardiolipin. All phospholipids contain sn-glycerol-3-phosphate esterified with fatty acids at the sn-1 and sn-2 positions. The reaction starts from a glycerone phosphate (dihydroxyacetone phosphate) produced in glycolysis. The glycerone phosphate is transformed to a sn-glycerol 3-phosphate (glycerol 3 phosphate) by NADPH driven glycerol-3-phosphate dehydrogenase. Sn-glycerol 3-phosphate is transformed to a 1-acyl-sn-glycerol 3-phosphate(1-oleyl-2-lyso-phosphatidate , 1-palmitoylglycerol 3-phosphate , 1-stearoyl-sn-glycerol 3-phosphate). This can be achieve by a sn-glycerol-3-phosphate 1-0-acyltransferase that interacts either with a long-chain acyl-CoA or with an acyl-[acp]. The 1-acyl-sn-glycerol 3-phosphate is transformed into a 1,2-diacyl-sn-glycerol 3-phosphate through a 1-acylglycerol-3-phosphate O-acyltransferase. This compound is then converted into a CPD-diacylglycerol through a CTP (phosphatidate cytididyltransferase. CPD-diacylglycerol can be transformed either to a L-1-phosphatidylserine or a L-1-phosphatidylglycerol-phosphate through a phosphatidylserine synthase or a phosphatidylglycerophosphate synthase respectively. The L-1-phosphatidylserine transforms into L-1-phosphatidylethanolamine through a phosphatidylserine decarboxylase, o the other hand L-1-phosphatidylglycerol-phosphate gets transformed into a L-1-phosphatidyl-glycerol through a phosphatidylglycerophosphatase. These 2 products combines produce a cardiolipin and a ethanolamine. The L-1 phosphatidyl-glycerol can also interact with cardiolipin synthase resulting in a glycerol and a cardiolipin.

References:
PMID 26443744